One subsystem of iAF1260_mutant_delta_f6p_c (SergioPachonDotor/OptKnock-Threonine_Prod), a genome-scale metabolic model of an organism or community that the file does not name: 130 reactions.
The model file names no subsystems; reactions are grouped by the subsystem or pathway that their identifiers have in BiGG, VMH, KEGG or MetaCyc, so a group may be only a fragment of its pathway.

1. 2',3'-cyclic-nucleotide phosphodiesterase (UMP) (periplasm), EC 3.1.4.16
   2',3'-Cyclic UMP + H2O -> 3 UMP + H+  (periplasm)

2. 3'-nucleotidase (UMP) (periplasm), EC 3.1.3.6
   3 UMP + H2O -> Phosphate + Uridine  (periplasm)

3. 2',3'-cyclic-nucleotide phosphodiesterase (CMP) (periplasm), EC 3.1.4.16
   2',3'-Cyclic CMP + H2O -> 3 CMP + H+  (periplasm)

4. 3'-nucleotidase (CMP) (periplasm), EC 3.1.3.6
   3 CMP + H2O -> Cytidine + Phosphate  (periplasm)

5. 2',3'-cyclic-nucleotide phosphodiesterase (AMP) (periplasm), EC 3.1.4.16
   2',3'-Cyclic AMP + H2O -> 3 AMP + H+  (periplasm)

6. 3'-nucleotidase (AMP) (periplasm), EC 3.1.3.6
   3 AMP + H2O -> Adenosine + Phosphate  (periplasm)

7. 2',3'-cyclic-nucleotide phosphodiesterase (GMP) (periplasm), EC 3.1.4.16
   2',3'-Cyclic GMP + H2O -> Guanosine 3 phosphate + H+  (periplasm)

8. 3'-nucleotidase (GMP) (periplasm), EC 3.1.3.6
   Guanosine 3 phosphate + H2O -> Guanosine + Phosphate  (periplasm)

9. Adenylate kinase, EC 2.7.4.3
   AMP + ATP <-> 2 ADP  (cytosol)

10. Adentylate kinase (GTP), EC 2.7.4.10, 2.7.4.4
   AMP + GTP <-> ADP + GDP  (cytosol)

11. Adenylate cyclase, EC 4.6.1.1
   ATP -> CAMP + Diphosphate  (cytosol)

12. 3',5'-cyclic-nucleotide phosphodiesterase, EC 3.1.4.17, 3.1.4.53
   CAMP + H2O -> AMP + H+  (cytosol)

13. ADPribose diphosphatase, EC 3.6.1.13
   ADPribose + H2O -> AMP + 2 H+ + Alpha-D-Ribose 5-phosphate  (cytosol)

14. AMP nucleosidase, EC 3.2.2.4
   AMP + H2O -> Adenine + Alpha-D-Ribose 5-phosphate  (cytosol)

15. Adenine deaminase, EC 3.5.4.2
   Adenine + H2O + H+ -> Hypoxanthine + Ammonium  (cytosol)

16. Hypoxanthine dehydrogenase, EC 1.17.1.4
   H2O + Hypoxanthine + NAD+ -> H+ + NADH + Xanthine  (cytosol)

17. Purine-nucleoside phosphorylase (Xanthosine), EC 2.4.2.-, 2.4.2.1
   Phosphate + Xanthosine <-> Alpha-D-Ribose 1-phosphate + Xanthine  (cytosol)

18. Purine-nucleoside phosphorylase (Adenosine), EC 2.4.2.1
   Adenosine + Phosphate <-> Adenine + Alpha-D-Ribose 1-phosphate  (cytosol)

19. Adenine phosphoribosyltransferase, EC 2.4.2.7, 2.4.2.8
   Adenine + 5-Phospho-alpha-D-ribose 1-diphosphate -> AMP + Diphosphate  (cytosol)

20. Purine-nucleoside phosphorylase (Deoxyadenosine), EC 2.4.2.1
   Deoxyadenosine + Phosphate <-> 2-Deoxy-D-ribose 1-phosphate + Adenine  (cytosol)

21. Deoxyuridine phosphorylase, EC 2.4.2.1, 2.4.2.2, 2.4.2.3
   Deoxyuridine + Phosphate <-> 2-Deoxy-D-ribose 1-phosphate + Uracil  (cytosol)

22. Purine-nucleoside phosphorylase (Deoxyguanosine), EC 2.4.2.1, 2.4.2.4
   Deoxyguanosine + Phosphate <-> 2-Deoxy-D-ribose 1-phosphate + Guanine  (cytosol)

23. Purine-nucleoside phosphorylase (Deoxyinosine), EC 2.4.2.1, 2.4.2.4
   Deoxyinosine + Phosphate <-> 2-Deoxy-D-ribose 1-phosphate + Hypoxanthine  (cytosol)

24. Thymidine phosphorylase, EC 2.4.2.2, 2.4.2.4
   Phosphate + Thymidine <-> 2-Deoxy-D-ribose 1-phosphate + Thymine  (cytosol)

25. Hypoxanthine phosphoribosyltransferase (Hypoxanthine), EC 2.4.2.8
   Hypoxanthine + 5-Phospho-alpha-D-ribose 1-diphosphate -> IMP + Diphosphate  (cytosol)

26. 5'-nucleotidase (IMP), EC 3.1.3.5, 3.1.3.99
   H2O + IMP -> Inosine + Phosphate  (cytosol)

27. Inosine hydrolase, EC 3.2.2.1, 3.2.2.2, 3.2.2.8
   H2O + Inosine -> Hypoxanthine + D-Ribose  (cytosol)

28. Purine-nucleoside phosphorylase (Inosine), EC 2.4.2.1, 2.4.2.15
   Inosine + Phosphate <-> Hypoxanthine + Alpha-D-Ribose 1-phosphate  (cytosol)

29. Purine-nucleoside phosphorylase (Guanosine), EC 2.4.2.1, 2.4.2.15
   Guanosine + Phosphate <-> Guanine + Alpha-D-Ribose 1-phosphate  (cytosol)

30. Guanine deaminase, EC 3.5.4.3
   Guanine + H2O + H+ -> Ammonium + Xanthine  (cytosol)

31. Xanthine dehydrogenase, EC 1.17.1.4
   H2O + NAD+ + Xanthine -> H+ + NADH + Urate  (cytosol)

32. Xanthine phosphoribosyltransferase, EC 2.4.2.22, 2.4.2.8
   5-Phospho-alpha-D-ribose 1-diphosphate + Xanthine -> Diphosphate + Xanthosine 5'-phosphate  (cytosol)

33. 5'-nucleotidase (XMP), EC 3.1.3.5
   H2O + Xanthosine 5'-phosphate -> Phosphate + Xanthosine  (cytosol)

34. Xanthosine hydrolase, EC 3.2.2.1
   H2O + Xanthosine -> D-Ribose + Xanthine  (cytosol)

35. Guanine phosphoribosyltransferase, EC 2.4.2.22, 2.4.2.7, 2.4.2.8
   Guanine + 5-Phospho-alpha-D-ribose 1-diphosphate -> GMP + Diphosphate  (cytosol)

36. Guanylate kinase (GMP:ATP), EC 2.7.4.8
   ATP + GMP <-> ADP + GDP  (cytosol)

37. 5'-nucleotidase (GMP), EC 3.1.3.5
   GMP + H2O -> Guanosine + Phosphate  (cytosol)

38. Guanosine kinase, EC 2.7.1.73
   ATP + Guanosine -> ADP + GMP + H+  (cytosol)

39. Pyrimidine-nucleoside phosphorylase (uracil), EC 2.4.2.2, 2.4.2.3
   Phosphate + Uridine <-> Alpha-D-Ribose 1-phosphate + Uracil  (cytosol)

40. Uracil phosphoribosyltransferase, EC 2.4.2.9
   5-Phospho-alpha-D-ribose 1-diphosphate + Uracil -> Diphosphate + UMP  (cytosol)

41. 5'-nucleotidase (UMP), EC 3.1.3.5
   H2O + UMP -> Phosphate + Uridine  (cytosol)

42. Uridine kinase (GTP:Uridine), EC 2.7.1.48
   GTP + Uridine -> GDP + H+ + UMP  (cytosol)

43. UMP kinase, EC 2.7.4.14, 2.7.4.22, 2.7.4.4
   ATP + UMP <-> ADP + UDP  (cytosol)

44. Insosine kinase, EC 2.7.1.73
   ATP + Inosine -> ADP + H+ + IMP  (cytosol)

45. Ap4A hydrolase, EC 3.6.1.41
   P1,P4-Bis(5'-adenosyl) tetraphosphate + H2O -> 2 ADP + 2 H+  (cytosol)

46. Ap5A hydrolase, EC 3.6.1.61
   P1,P5-Bis(5'-adenosyl) pentaphosphate + H2O -> ADP + ATP + 2 H+  (cytosol)

47. ATP amine hydrolysis (spontaneous), EC 3.5.4.17, 3.5.4.18
   ATP + H2O + H+ -> ITP + Ammonium  (cytosol)

48. Adentylate kinase (ITP)
   AMP + ITP <-> ADP + IDP  (cytosol)

49. Nucleoside-triphosphatase (ITP), EC 3.6.1, 3.6.1.5
   H2O + ITP -> H+ + IDP + Phosphate  (cytosol)

50. Nucleoside triphosphate pyrophosphorylase (itp), EC 3.6.1.-, 3.6.1.8, 3.6.1.9
   H2O + ITP -> H+ + IMP + Diphosphate  (cytosol)

51. CMP nucleosidase, EC 3.2.2.10
   CMP + H2O -> Cytosine + Alpha-D-Ribose 5-phosphate  (cytosol)

52. Cytosine deaminase, EC 3.5.4.1
   Cytosine + H2O + H+ -> Ammonium + Uracil  (cytosol)

53. Cytidylate kinase (CMP), EC 2.7.4.14, 2.7.4.25
   ATP + CMP <-> ADP + CDP  (cytosol)

54. Nucleoside-diphosphate kinase (ATP:CDP), EC 2.7.4.6
   ATP + CDP <-> ADP + CTP  (cytosol)

55. Nucleoside-triphosphatase (CTP), EC 3.6.1.15, 3.6.1.5
   CTP + H2O -> CDP + H+ + Phosphate  (cytosol)

56. Ribonucleoside-diphosphate reductase (CDP), EC 1.17.4.1
   CDP + Reduced thioredoxin -> DCDP + H2O + Oxidized thioredoxin  (cytosol)

57. Cytidylate kinase (dCMP), EC 2.7.4.13, 2.7.4.14, 2.7.4.25
   ATP + DCMP <-> ADP + DCDP  (cytosol)

58. Nucleoside-diphosphate kinase (ATP:dCDP), EC 2.7.4.6
   ATP + DCDP <-> ADP + DCTP  (cytosol)

59. DCTP deaminase, EC 3.5.4.13
   DCTP + H2O + H+ -> DUTP + Ammonium  (cytosol)

60. DUTP diphosphatase, EC 3.6.1.-, 3.6.1.23, 3.6.1.9
   DUTP + H2O -> DUMP + H+ + Diphosphate  (cytosol)

61. 5'-nucleotidase (dUMP), EC 3.1.3.5, 3.1.3.89
   DUMP + H2O -> Deoxyuridine + Phosphate  (cytosol)

62. Deoxyuridine kinase (ATP:Deoxyuridine), EC 2.7.1.145, 2.7.1.21
   ATP + Deoxyuridine -> ADP + DUMP + H+  (cytosol)

63. Thymidylate synthase, EC 2.1.1.45
   DUMP + 5,10-Methylenetetrahydrofolate -> 7,8-Dihydrofolate + DTMP  (cytosol)

64. DTMP kinase, EC 2.7.4.12, 2.7.4.13, 2.7.4.9
   ATP + DTMP <-> ADP + DTDP  (cytosol)

65. Nucleoside-diphosphate kinase (ATP:dTDP), EC 2.7.4.6
   ATP + DTDP <-> ADP + DTTP  (cytosol)

66. Nucleoside triphosphate pyrophosphorylase (dttp), EC 3.6.1.19, 3.6.1.9
   DTTP + H2O -> DTMP + H+ + Diphosphate  (cytosol)

67. 5'-nucleotidase (dTMP), EC 3.1.3.35, 3.1.3.5, 3.1.3.89
   DTMP + H2O -> Phosphate + Thymidine  (cytosol)

68. Thymidine kinase (ATP:thymidine), EC 2.7.1.145, 2.7.1.21
   ATP + Thymidine -> ADP + DTMP + H+  (cytosol)

69. Uridylate kinase (dUMP), EC 2.7.4.13, 2.7.4.4, 2.7.4.9
   ATP + DUMP <-> ADP + DUDP  (cytosol)

70. Nucleoside-diphosphate kinase (ATP:dUDP), EC 2.7.4.6
   ATP + DUDP <-> ADP + DUTP  (cytosol)

71. Nucleoside triphosphate pyrophosphorylase (dctp), EC 3.6.1.12, 3.6.1.65, 3.6.1.9
   DCTP + H2O -> DCMP + H+ + Diphosphate  (cytosol)

72. 5'-nucleotidase (dCMP), EC 3.1.3.5, 3.1.3.89
   DCMP + H2O -> Deoxycytidine + Phosphate  (cytosol)

73. Deoxycytidine deaminase, EC 3.5.4.5
   Deoxycytidine + H2O + H+ -> Deoxyuridine + Ammonium  (cytosol)

74. Ribonucleoside-diphosphate reductase (CDP) (glutaredoxin)
   CDP + Glutaredoxin (reduced) -> DCDP + Glutaredoxin (oxidized) + H2O  (cytosol)

75. Nucleoside triphosphate pyrophosphorylase (ctp), EC 3.6.1.65, 3.6.1.8, 3.6.1.9
   CTP + H2O -> CMP + H+ + Diphosphate  (cytosol)

76. Ribonucleoside-triphosphate reductase (CTP) (flavodoxin)
   CTP + Flavodoxin (reduced) - obsolete -> DCTP + Flavodoxin (oxidized) - obsolete + H2O  (cytosol)

77. Gp4G hydrolase
   P1,P4-Bis(5'-guanosyl) tetraphosphate + H2O -> 2 GDP + 2 H+  (cytosol)

78. GTP amine hydrolysis (spontaneous)
   GTP + H2O + H+ -> Ammonium + XTP  (cytosol)

79. Nucleoside-triphosphatase (XTP), EC 3.6.1
   H2O + XTP -> H+ + Phosphate + XDP  (cytosol)

80. Nucleoside triphosphate pyrophosphorylase (xtp), EC 3.6.1.-, 3.6.1.66
   H2O + XTP -> H+ + Diphosphate + Xanthosine 5'-phosphate  (cytosol)

81. Nucleoside-diphosphate kinase (ATP:GDP), EC 2.7.4.6
   ATP + GDP <-> ADP + GTP  (cytosol)

82. Nucleoside-diphosphate kinase (ATP:UDP), EC 2.7.4.6
   ATP + UDP <-> ADP + UTP  (cytosol)

83. Nucleoside triphosphate pyrophosphorylase (utp), EC 3.6.1.8, 3.6.1.9
   H2O + UTP -> H+ + Diphosphate + UMP  (cytosol)

84. Ribonucleoside-triphosphate reductase (UTP) (flavodoxin)
   Flavodoxin (reduced) - obsolete + UTP -> DUTP + Flavodoxin (oxidized) - obsolete + H2O  (cytosol)

85. Nicotinate-nucleotide adenylyltransferase, EC 2.7.7.1, 2.7.7.18
   ATP + H+ + Nicotinate D-ribonucleotide <-> Deamino-NAD+ + Diphosphate  (cytosol)

86. 5'-nucleotidase (XMP), EC 3.1.3.5
   H2O + Xanthosine 5'-phosphate -> Phosphate + Xanthosine  (periplasm)

87. 5'-nucleotidase (IMP), EC 3.1.3.5, 3.1.3.99
   H2O + IMP -> Inosine + Phosphate  (periplasm)

88. 5'-nucleotidase (dIMP) (periplasm)
   DIMP C10H12N4O7P + H2O -> Deoxyinosine + Phosphate  (periplasm)

89. 5'-nucleotidase (dUMP), EC 3.1.3.5, 3.1.3.89
   DUMP + H2O -> Deoxyuridine + Phosphate  (periplasm)

90. 5'-nucleotidase (UMP), EC 3.1.3.5
   H2O + UMP -> Phosphate + Uridine  (periplasm)

91. 5'-nucleotidase (dCMP), EC 3.1.3.5, 3.1.3.89
   DCMP + H2O -> Deoxycytidine + Phosphate  (periplasm)

92. 5'-nucleotidase (CMP), EC 3.1.3.5, 3.1.3.91
   CMP + H2O -> Cytidine + Phosphate  (cytosol)

93. Cytidine deaminase, EC 3.5.4.5
   Cytidine + H2O + H+ -> Ammonium + Uridine  (cytosol)

94. Cytidine kinase (GTP), EC 2.7.1.213, 2.7.1.48
   Cytidine + GTP -> CMP + GDP + H+  (cytosol)

95. 5'-nucleotidase (CMP), EC 3.1.3.5, 3.1.3.91
   CMP + H2O -> Cytidine + Phosphate  (periplasm)

96. 5'-nucleotidase (dTMP), EC 3.1.3.35, 3.1.3.5, 3.1.3.89
   DTMP + H2O -> Phosphate + Thymidine  (periplasm)

97. 5'-nucleotidase (dAMP), EC 3.1.3.5, 3.1.3.89
   DAMP + H2O -> Deoxyadenosine + Phosphate  (periplasm)

98. 5'-nucleotidase (AMP), EC 3.1.3.5
   AMP + H2O -> Adenosine + Phosphate  (cytosol)

99. Adenosine deaminase, EC 3.5.4.4
   Adenosine + H2O + H+ -> Inosine + Ammonium  (cytosol)

100. Adenosine kinase, EC 2.7.1.20, 2.7.1.74
   Adenosine + ATP -> ADP + AMP + H+  (cytosol)

101. 5'-nucleotidase (AMP), EC 3.1.3.5
   AMP + H2O -> Adenosine + Phosphate  (periplasm)

102. 5'-nucleotidase (dGMP), EC 3.1.3.5, 3.1.3.89
   DGMP + H2O -> Deoxyguanosine + Phosphate  (periplasm)

103. 5'-nucleotidase (GMP), EC 3.1.3.5
   GMP + H2O -> Guanosine + Phosphate  (periplasm)

104. Nucleoside-triphosphatase (GTP), EC 3.6.1.15, 3.6.1.5, 3.6.5.1
   GTP + H2O -> GDP + H+ + Phosphate  (cytosol)

105. Nucleoside-triphosphatase (GTP) (periplasm), EC 3.6.1.15, 3.6.1.5, 3.6.5.1
   GTP + H2O -> GDP + H+ + Phosphate  (periplasm)

106. Nucleoside triphosphate pyrophosphorylase (gtp), EC 3.6.1.-, 3.6.1.8, 3.6.1.9
   GTP + H2O -> GMP + H+ + Diphosphate  (cytosol)

107. Nucleoside triphosphate pyrophosphorylase (atp), EC 3.6.1.8, 3.6.1.9
   ATP + H2O -> AMP + H+ + Diphosphate  (cytosol)

108. Nucleoside triphosphate tripolyhydrolase
   GTP + H2O -> Guanosine + Inorganic triphosphate  (cytosol)

109. Ribonucleoside-diphosphate reductase (ADP), EC 1.17.4.1
   ADP + Reduced thioredoxin -> DADP + H2O + Oxidized thioredoxin  (cytosol)

110. Deoxyadenylate kinase, EC 2.7.4.11, 2.7.4.13, 2.7.4.3
   ATP + DAMP <-> ADP + DADP  (cytosol)

111. Nucleoside-diphosphate kinase (ATP:dADP), EC 2.7.4.6
   ATP + DADP <-> ADP + DATP  (cytosol)

112. DATP amine hydrolysis (spontaneous)
   DATP + H2O + H+ -> DITP(4-) + Ammonium  (cytosol)

113. Nucleoside-triphosphatase (dITP)
   DITP(4-) + H2O -> DIDP; 2'-deoxyinosine-5'-diphosphate(3-) + H+ + Phosphate  (cytosol)

114. Nucleoside triphosphate pyrophosphorylase (ditp), EC 3.6.1.-, 3.6.1.66
   DITP(4-) + H2O -> DIMP C10H12N4O7P + H+ + Diphosphate  (cytosol)

115. 5'-nucleotidase (dIMP)
   DIMP C10H12N4O7P + H2O -> Deoxyinosine + Phosphate  (cytosol)

116. Nucleoside triphosphate pyrophosphorylase (datp), EC 3.6.1.19, 3.6.1.9
   DATP + H2O -> DAMP + H+ + Diphosphate  (cytosol)

117. 5'-nucleotidase (dAMP), EC 3.1.3.5, 3.1.3.89
   DAMP + H2O -> Deoxyadenosine + Phosphate  (cytosol)

118. Deoxyadenosine deaminase, EC 3.5.4.4
   Deoxyadenosine + H2O + H+ -> Deoxyinosine + Ammonium  (cytosol)

119. Ribonucleoside-diphosphate reductase (ADP) (glutaredoxin)
   ADP + Glutaredoxin (reduced) -> DADP + Glutaredoxin (oxidized) + H2O  (cytosol)

120. Ribonucleoside-diphosphate reductase (GDP), EC 1.17.4.1
   GDP + Reduced thioredoxin -> DGDP + H2O + Oxidized thioredoxin  (cytosol)

121. Deoxyguanylate kinase (dGMP:ATP), EC 2.7.4.12, 2.7.4.13, 2.7.4.8
   ATP + DGMP <-> ADP + DGDP  (cytosol)

122. Nucleoside-diphosphate kinase (ATP:dGDP), EC 2.7.4.6
   ATP + DGDP <-> ADP + DGTP  (cytosol)

123. Nucleoside triphosphate pyrophosphorylase (dgtp), EC 3.6.1.-, 3.6.1.19, 3.6.1.9
   DGTP + H2O -> DGMP + H+ + Diphosphate  (cytosol)

124. 5'-nucleotidase (dGMP), EC 3.1.3.5, 3.1.3.89
   DGMP + H2O -> Deoxyguanosine + Phosphate  (cytosol)

125. Nucleoside triphosphate tripolyhydrolase, EC 3.1.5.1
   DGTP + H2O -> Deoxyguanosine + Inorganic triphosphate  (cytosol)

126. Ribonucleoside-diphosphate reductase (GDP) (glutaredoxin)
   GDP + Glutaredoxin (reduced) -> DGDP + Glutaredoxin (oxidized) + H2O  (cytosol)

127. Ribonucleoside-diphosphate reductase (UDP), EC 1.17.4.1
   Reduced thioredoxin + UDP -> DUDP + H2O + Oxidized thioredoxin  (cytosol)

128. Ribonucleoside-diphosphate reductase (UDP) (glutaredoxin)
   Glutaredoxin (reduced) + UDP -> DUDP + Glutaredoxin (oxidized) + H2O  (cytosol)

129. Ribonucleoside-triphosphate reductase (ATP) (flavodoxin)
   ATP + Flavodoxin (reduced) - obsolete -> DATP + Flavodoxin (oxidized) - obsolete + H2O  (cytosol)

130. Ribonucleoside-triphosphate reductase (GTP) (flavodoxin)
   Flavodoxin (reduced) - obsolete + GTP -> DGTP + Flavodoxin (oxidized) - obsolete + H2O  (cytosol)

Subsystem: Nucleotide Salvage Pathway